Organism: Homo sapiens
Category: Metabolic

## Description
A triglyceride (TG, triacylglycerol, TAG, or triacylglyceride) is an ester derived from glycerol and three fatty acids. Triglycerides are the main constituents of body fat in humans and other animals, as well as vegetable fat. They are also present in the blood to enable the bidirectional transference of adipose fat and blood glucose from the liver, and are a major component of human skin oils. (Wikipedia) De novo biosynthesis of triglycerides is also known as the phosphatidic acid pathway, and it is mainly associated with the liver and adipose tissue. All membrane-localized enzymes are coloured dark green in the image. First, dihydroxyacetone phosphate (or glycerone phosphate) from glycolysis is used by the cytosolic enzyme glycerol-3-phosphate dehydrogenase [NAD(+)] to synthesize sn-glycerol 3-phosphate. Second, the mitochondrial outer membrane enzyme glycerol-3-phosphate acyltransferase esterifies an acyl-group to the sn-1 position of sn-glycerol 3-phosphate to form 1-acyl-sn-glycerol 3-phosphate (lysophosphatidic acid or LPA). The next three steps are localized to the endoplasmic reticulum membrane. The enzyme 1-acyl-sn-glycerol-3-phosphate acyltransferase converts LPA into phosphatidic acid (1,2-diacyl-sn-glycerol 3-phosphate) by esterifying an acyl-group to the sn-2 position of the glycerol backbone. Next, magnesium-dependent phosphatidate phosphatase catalyzes the conversion of phosphatidic acid into diacylglycerol. Last, the enzyme diacylglycerol O-acyltransferase synthesizes triacylglycerol from diacylglycerol and a fatty acyl-CoA.

## Reactions
1. NADH + Dihydroxyacetone phosphate + Hydrogen Ion => NAD + Glycerol 3-phosphate; enzyme: Glycerol-3-phosphate dehydrogenase [NAD(+)], cytoplasmic (GPD1)
2. Anteisoheneicosanoyl-CoA + Glycerol 3-phosphate => Coenzyme A + LPA(a-21:0/0:0); enzyme: Glycerol-3-phosphate acyltransferase 1, mitochondrial (GPAM)
3. Isodocosanoyl-CoA + LPA(a-21:0/0:0) => Coenzyme A + PA(a-21:0/i-22:0); enzyme: 1-acyl-sn-glycerol-3-phosphate acyltransferase alpha (AGPAT1)
4. Water + PA(a-21:0/i-22:0) => DG(a-21:0/i-22:0/0:0) + Phosphate; enzyme: Phosphatidate phosphatase LPIN1 (LPIN1)
5. Heptadecanoyl-CoA + DG(a-21:0/i-22:0/0:0) => Coenzyme A + TG(a-21:0/i-22:0/17:0); enzyme: Diacylglycerol O-acyltransferase 1 (DGAT1)

## Linked pathways
Glycolysis via Dihydroxyacetone phosphate

## Proteins
Glycerol-3-phosphate acyltransferase 1, mitochondrial (GPAM, Q9HCL2); Glycerol-3-phosphate dehydrogenase [NAD(+)], cytoplasmic (GPD1, P21695); 1-acyl-sn-glycerol-3-phosphate acyltransferase alpha (AGPAT1, Q99943); Diacylglycerol O-acyltransferase 1 (DGAT1, O75907); Phosphatidate phosphatase LPIN1 (LPIN1, Q14693)

## Metabolites
Anteisoheneicosanoyl-CoA; Coenzyme A; DG(a-21:0/i-22:0/0:0); Dihydroxyacetone phosphate; Glycerol 3-phosphate; Heptadecanoyl-CoA; Hydrogen Ion; Isodocosanoyl-CoA; LPA(a-21:0/0:0); NAD; NADH; PA(a-21:0/i-22:0); Phosphate; TG(a-21:0/i-22:0/17:0); Water

## References
PMID 18238778, PMID 21873652, PMID 16214399, PMID 8944226, PMID 24549054, PMID 7772607, PMID 14702039, PMID 17974005

Pathway: De Novo Triacylglycerol Biosynthesis TG(a-21:0/i-22:0/17:0) (SMP0038683, PW039587)